One subsystem of SRR9275400.asm1 (Gibbons-Lab/2021_microbiome_course_data), a genome-scale metabolic model of an organism or community that the file does not name: 13 reactions and 6 genes.
The model file names no subsystems; reactions are grouped by the subsystem or pathway that their identifiers have in BiGG, VMH, KEGG or MetaCyc, so a group may be only a fragment of its pathway.

- N-Acetyl-D-mannosamine + H2O + Phosphoenolpyruvate ⇌ N-Acetylneuraminate + Phosphate in the cytosol. N-Acetylneuraminate pyruvate-lyase (EC 2.5.1.56), encoded by k79_227_5.
- H2O + Two linked disacharide pentapeptide and tripeptide murein units (uncrosslinked, middle of chain) → D-Alanine + Two linked disacharide tetrapeptide and tripeptide murein units (uncrosslinked, middle of chain) in the periplasm. Murein D,D-carboxypeptidase (murein5p3p) (periplasm) (EC 3.4.16.4), encoded by k79_305_52.
- H2O + Two linked disacharide tetrapeptide and tripeptide murein units (uncrosslinked, middle of chain) → D-Alanine + Two linked disacharide tripeptide murein units (uncrosslinked, middle of chain) in the periplasm. Murein L,D-carboxypeptidase (murein4p3p) (periplasm) (EC 3.4.17.13), no gene assigned.
- 2 Undecaprenyl-diphospho-N-acetylmuramoyl-(N-acetylglucosamine)-L-ala-D-glu-meso-2,6-diaminopimeloyl-D-ala-D-ala [cytosol] → 2 H+ [cytosol] + Two linked disacharide pentapeptide murein units (uncrosslinked, middle of chain) [periplasm] + 2 Undecaprenyl diphosphate [cytosol]. Murein polymerizing transglycosylase, encoded by k79_103_62 or k79_210_12 or k79_254_59 or (k79_103_62 and k79_254_59) or (k79_210_12 and k79_254_59).
- Two linked disacharide pentapeptide murein units (uncrosslinked, middle of chain) → D-Alanine + Two disacharide linked murein units, pentapeptide crosslinked tetrapeptide (A2pm->D-ala) (middle of chain) in the periplasm. Murein crosslinking transpeptidase 1A:(A2pm->D-ala) (periplasm), encoded by k79_103_62 or k79_210_12 or k79_215_2 or (k79_103_62 and k79_215_2) or (k79_210_12 and k79_215_2).
- H2O + Two disacharide linked murein units, pentapeptide crosslinked tetrapeptide (A2pm->D-ala) (middle of chain) → D-Alanine + Two disacharide linked murein units, tetrapeptide corsslinked tetrapeptide (A2pm->D-ala) (middle of chain) in the periplasm. Murein D,D-carboxypeptidase (murein5px4p) (periplasm) (EC 3.4.16.4), encoded by k79_305_52.
- Two linked disacharide pentapeptide murein units (uncrosslinked, middle of chain) → D-Alanyl-D-alanine + Two disacharide linked murein units, pentapeptide corsslinked tripeptide (A2pm->A2pm) (middle of chain) in the periplasm. Murein crosslinking transpeptidase 1B:(A2pm->A2pm) (periplasm), encoded by k79_103_62 or k79_210_12 or k79_215_2.
- H2O + Two linked disacharide pentapeptide murein units (uncrosslinked, middle of chain) → D-Alanine + Two linked disacharide pentapeptide and tetrapeptide murein units (uncrosslinked, middle of chain) in the periplasm. Murein D,D-carboxypeptidase (murein5p5p) (periplasm) (EC 3.4.16.4), encoded by k79_305_52.
- H2O + Two linked disacharide pentapeptide and tetrapeptide murein units (uncrosslinked, middle of chain) → D-Alanine + Two linked disacharide tetrapeptide murein units (uncrosslinked, middle of chain) in the periplasm. Murein D,D-carboxypeptidase (murein5p4p) (periplasm) (EC 3.4.16.4), encoded by k79_305_52.
- H2O + Two linked disacharide tetrapeptide murein units (uncrosslinked, middle of chain) → D-Alanine + Two linked disacharide tetrapeptide and tripeptide murein units (uncrosslinked, middle of chain) in the periplasm. Murein L,D-carboxypeptidase (murein4p4p) (periplasm) (EC 3.4.17.13), no gene assigned.
- Two linked disacharide pentapeptide murein units (uncrosslinked, middle of chain) [periplasm] + Undecaprenyl-diphospho-N-acetylmuramoyl-(N-acetylglucosamine)-L-ala-D-glu-meso-2,6-diaminopimeloyl-D-ala-D-ala [cytosol] → H+ [cytosol] + Three linked disacharide pentapeptide murein units (uncrosslinked, middle of chain) [periplasm] + Undecaprenyl diphosphate [cytosol]. Murein polymerizing transglycosylase 2 (three linked units), encoded by k79_103_62 or k79_210_12 or k79_254_59 or (k79_103_62 and k79_254_59) or (k79_210_12 and k79_254_59).
- Three linked disacharide pentapeptide murein units (uncrosslinked, middle of chain) → 2 D-Alanine + Three disacharide linked murein units (pentapeptide crosslinked tetrapeptide (A2pm->D-ala) tetrapeptide corsslinked tetrapeptide (A2pm->D-ala)) (middle of chain) in the periplasm. Murein crosslinking transpeptidase 1A:(A2pm->D-ala) (periplasm), encoded by k79_103_62 or k79_210_12 or k79_215_2 or (k79_103_62 and k79_215_2) or (k79_210_12 and k79_215_2).
- H2O + Three disacharide linked murein units (pentapeptide crosslinked tetrapeptide (A2pm->D-ala) tetrapeptide corsslinked tetrapeptide (A2pm->D-ala)) (middle of chain) → D-Alanine + Three disacharide linked murein units (tetrapeptide crosslinked tetrapeptide (A2pm->D-ala) & tetrapeptide corsslinked tetrapeptide (A2pm->D-ala)) (middle of chain) in the periplasm. Murein D,D-carboxypeptidase (murein5px4px4p) (periplasm) (EC 3.4.16.4), encoded by k79_305_52.

Genes: k79_227_5, k79_103_62, k79_210_12, k79_215_2, k79_305_52, k79_254_59

Subsystem: Murein Biosynthesis